One subsystem of Model Exported from COBRA Toolbox (Robaina/cgem_galapagos), a genome-scale metabolic model of Prochlorococcus marinus subsp. pastoris str. CCMP1986: 11 reactions and 10 genes.

- 2-Dehydro-3-deoxy-6-phospho-D-gluconate <=> Pyruvate + D-Glyceraldehyde 3-phosphate in the cytoplasm. KDPG aldolase, encoded by COBRAProtein90 [PMM0225].
- Acetaldehyde + D-Glyceraldehyde 3-phosphate => 2-Deoxy-D-ribose 5-phosphate in the cytoplasm. 2-deoxy-D-ribose-5-phosphate acetaldehyde-lyase, encoded by COBRAProtein155 [PMM0399].
- ADP + 2-Deoxy-D-ribose 5-phosphate => ATP + Deoxyribose in the cytoplasm. ribokinase, encoded by COBRAProtein366 [PMM1044].
- D-Glyceraldehyde 3-phosphate + Sedoheptulose 7-phosphate <=> D-Fructose 6-phosphate + D-Erythrose 4-phosphate in the cytoplasm. sedoheptulose-7-phosphate:D-glyceraldehyde-3-phosphate glyceronetransferase, encoded by COBRAProtein198 [PMM0519].
- ATP + D-Ribose <=> ADP + D-Ribose 5-phosphate in the cytoplasm. ATP:D-ribose 5-phosphotransferase, encoded by COBRAProtein366 [PMM1044].
- ATP + D-Ribose 5-phosphate <=> AMP + 5-Phospho-alpha-D-ribose 1-diphosphate in the cytoplasm. ATP:D-ribose-5-phosphate diphosphotransferase, encoded by COBRAProtein378 [PMM1080].
- alpha-D-Ribose 1-phosphate <=> D-Ribose 5-phosphate in the cytoplasm. D-Ribose 1,5-phosphomutase, encoded by COBRAProtein22 [PMM0076] and COBRAProtein112 [PMM0278].
- NADP+ + D-Glucose 6-phosphate <=> NADPH + H+ + D-Glucono-1_5-lactone 6-phosphate in the cytoplasm. beta-D-Glucose-6-phosphate:NADP+ 1-oxoreductase, encoded by COBRAProtein376 [PMM1074] and COBRAProtein285 [PMM0771].
- H2O + D-Glucono-1_5-lactone 6-phosphate => 6-Phospho-D-gluconate in the cytoplasm. 6-Phospho-D-glucono-1,5-lactone lactonohydrolase, encoded by COBRAProtein285 [PMM0771].
- NADP+ + 6-Phospho-D-gluconate => NADPH + CO2 + H+ + D-Ribulose 5-phosphate in the cytoplasm. 6-phospho-D-gluconate:NADP+ 2-oxidoreductase, encoded by COBRAProtein284 [PMM0770].
- Orthophosphate + alpha-D-Ribose 1-phosphate <=> H2O + D-Ribose 1,5-bisphosphate in the cytoplasm. Ribose 1-phosphokinase, no gene assigned.

Genes: COBRAProtein90, COBRAProtein378, COBRAProtein366, COBRAProtein22, COBRAProtein112, COBRAProtein155, COBRAProtein284, COBRAProtein198, COBRAProtein285, COBRAProtein376

Subsystem: Pentose phosphate pathway